Pathway: Lysine biosynthesis - Acinetobacter baumannii ACICU
KEGG pathway abc00300
Organism: Acinetobacter baumannii ACICU (Prokaryotes > Bacteria > other Gammaproteobacteria > Acinetobacter)
Derived from the reference map by orthology, which does not show that the pathway is active here.
Class: Metabolism > Amino acid metabolism

Lysine biosynthesis, succinyl-DAP pathway, aspartate => lysine (module M00016, complete in this genome)
1. L-Aspartate => 4-Phospho-L-aspartate. ATP + L-Aspartate <=> ADP + 4-Phospho-L-aspartate (R00480, EC 2.7.2.4). Catalysed by aspartate kinase: ACICU_01153.
2. 4-Phospho-L-aspartate => L-Aspartate 4-semialdehyde. L-Aspartate 4-semialdehyde + Orthophosphate + NADP+ <=> 4-Phospho-L-aspartate + NADPH + H+ (R02291, EC 1.2.1.11). Catalysed by aspartate-semialdehyde dehydrogenase: ACICU_00437.
3. L-Aspartate 4-semialdehyde => (2S,4S)-4-Hydroxy-2,3,4,5-tetrahydrodipicolinate. L-Aspartate 4-semialdehyde + Pyruvate <=> (2S,4S)-4-Hydroxy-2,3,4,5-tetrahydrodipicolinate + H2O (R10147, EC 4.3.3.7). Catalysed by 4-hydroxy-tetrahydrodipicolinate synthase: ACICU_03619, ACICU_00871.
4. (2S,4S)-4-Hydroxy-2,3,4,5-tetrahydrodipicolinate => 2,3,4,5-Tetrahydrodipicolinate. 2,3,4,5-Tetrahydrodipicolinate + NAD+ + H2O <=> (2S,4S)-4-Hydroxy-2,3,4,5-tetrahydrodipicolinate + NADH + H+ (R04198, EC 1.17.1.8). Catalysed by 4-hydroxy-tetrahydrodipicolinate reductase: ACICU_03642. Alternatively: 2,3,4,5-Tetrahydrodipicolinate + NADP+ + H2O <=> (2S,4S)-4-Hydroxy-2,3,4,5-tetrahydrodipicolinate + NADPH + H+ (R04199, EC 1.17.1.8). Catalysed by 4-hydroxy-tetrahydrodipicolinate reductase: ACICU_03642.
5. 2,3,4,5-Tetrahydrodipicolinate => N-Succinyl-2-L-amino-6-oxoheptanedioate. Succinyl-CoA + 2,3,4,5-Tetrahydrodipicolinate + H2O <=> CoA + N-Succinyl-2-L-amino-6-oxoheptanedioate (R04365, EC 2.3.1.117). Catalysed by 2,3,4,5-tetrahydropyridine-2,6-dicarboxylate N-succinyltransferase: ACICU_02814.
6. N-Succinyl-2-L-amino-6-oxoheptanedioate <=> N-Succinyl-LL-2,6-diaminoheptanedioate. N-Succinyl-LL-2,6-diaminoheptanedioate + 2-Oxoglutarate <=> N-Succinyl-2-L-amino-6-oxoheptanedioate + L-Glutamate (R04475, EC 2.6.1.17). Catalysed by acetylornithine/N-succinyldiaminopimelate aminotransferase: ACICU_02051; N-succinyldiaminopimelate aminotransferase: ACICU_01511.
7. N-Succinyl-LL-2,6-diaminoheptanedioate => LL-2,6-Diaminoheptanedioate. N-Succinyl-LL-2,6-diaminoheptanedioate + H2O <=> Succinate + LL-2,6-Diaminoheptanedioate (R02734, EC 3.5.1.18). Catalysed by succinyl-diaminopimelate desuccinylase: ACICU_03057.
8. LL-2,6-Diaminoheptanedioate <=> meso-2,6-Diaminoheptanedioate (R02735, EC 5.1.1.7). Catalysed by diaminopimelate epimerase: ACICU_02874.
9. meso-2,6-Diaminoheptanedioate => L-Lysine. meso-2,6-Diaminoheptanedioate <=> L-Lysine + CO2 (R00451, EC 4.1.1.20). Catalysed by diaminopimelate decarboxylase: ACICU_02875.

Further reactions
meso-2,6-Diaminoheptanedioate => UDP-N-acetylmuramoyl-L-alanyl-gamma-D-glutamyl-meso-2,6-diaminopimelate. ATP + UDP-N-acetylmuramoyl-L-alanyl-D-glutamate + meso-2,6-Diaminoheptanedioate <=> ADP + Orthophosphate + UDP-N-acetylmuramoyl-L-alanyl-gamma-D-glutamyl-meso-2,6-diaminopimelate (R02788, EC 6.3.2.13). Catalysed by UDP-N-acetylmuramoyl-L-alanyl-D-glutamate--2,6-diaminopimelate ligase: ACICU_03400.
UDP-N-acetylmuramoyl-L-alanyl-gamma-D-glutamyl-meso-2,6-diaminopimelate => UDP-N-acetylmuramoyl-L-alanyl-D-glutamyl-6-carboxy-L-lysyl-D-alanyl-D-alanine. ATP + UDP-N-acetylmuramoyl-L-alanyl-gamma-D-glutamyl-meso-2,6-diaminopimelate + D-Alanyl-D-alanine <=> ADP + Orthophosphate + UDP-N-acetylmuramoyl-L-alanyl-D-glutamyl-6-carboxy-L-lysyl-D-alanyl-D-alanine (R04617, EC 6.3.2.10). Catalysed by UDP-N-acetylmuramoyl-tripeptide--D-alanyl-D-alanine ligase: ACICU_03399.
L-Homoserine <=> L-Aspartate 4-semialdehyde. L-Homoserine + NAD+ <=> L-Aspartate 4-semialdehyde + NADH + H+ (R01773, EC 1.1.1.3). Catalysed by homoserine dehydrogenase: ACICU_00262, ACICU_01746.
L-Homoserine <=> L-Aspartate 4-semialdehyde. L-Homoserine + NADP+ <=> L-Aspartate 4-semialdehyde + NADPH + H+ (R01775, EC 1.1.1.3). Catalysed by homoserine dehydrogenase: ACICU_00262, ACICU_01746.

Modules complete in this genome
Lysine biosynthesis, succinyl-DAP pathway, aspartate => lysine (M00016)
